Oxidative Phosphorylation in an organism or community that the file does not name
Subsystem of SRR9274862.asm1 (Gibbons-Lab/2021_microbiome_course_data), a genome-scale metabolic model of an organism or community that the file does not name. It holds 13 reactions and 18 genes.
The model file names no subsystems; reactions are grouped by the subsystem or pathway that their identifiers have in BiGG, VMH, KEGG or MetaCyc, so a group may be only a fragment of its pathway.

reaction | equation | compartment | EC | gene rule | PMID
ATP synthase (four protons for one ATP) (periplasm) | ADP [cytosol] + 4 H+ [periplasm] + Phosphate [cytosol] <-> ATP [cytosol] + H2O [cytosol] + 3 H+ [cytosol] | several | 3.6.3.14 | (k141_71_83 and k141_71_84 and k141_71_85) or (k141_71_83 and k141_71_85 and k141_71_89) or (k141_71_83 and k141_71_84 and k141_71_85 and k141_71_89) | -
Calcium transport via ABC system | ATP [cytosol] + Calcium [extracellular space] + H2O [cytosol] -> ADP [cytosol] + Calcium [cytosol] + H+ [cytosol] + Phosphate [cytosol] | several | 3.6.3.8 | k141_34_6 or k141_7_54 | -
Cytochrome oxidase bd (menaquinol-8: 2 protons) (periplasm) | 2 H+ [cytosol] + Menaquinol 8 [cytosol] + 0.5 O2 [cytosol] -> H2O [cytosol] + 2 H+ [periplasm] + Menaquinone 8 [cytosol] | several | - | k141_2_1 and k141_60_26 | -
NADH dehydrogenase (ubiquinone-8 ) | H+ + NADH + Ubiquinone-8 -> NAD+ + Ubiquinol-8 | cytosol | - | k141_59_7 | -
NADPH Quinone Reductase (Ubiquinone-8) | H+ + NADPH + Ubiquinone-8 -> NADP+ + Ubiquinol-8 | cytosol | - | k141_59_7 | -
NAD transhydrogenase | NAD+ + NADPH -> NADH + NADP+ | cytosol | 1.6.1.1, 1.6.1.2, 1.6.1.3 | k141_72_62 or (k141_72_62 and k141_72_64) or (k141_72_62 and k141_72_63 and k141_72_64) | -
Polyphosphate kinase | ATP + Phosphate -> ADP + Diphosphate | cytosol | - | k141_33_19 or k141_44_22 | -
Polyphosphate kinase | ATP + Diphosphate -> ADP + Inorganic triphosphate | cytosol | - | k141_33_19 or k141_44_22 | -
Succinate dehyrdogenase | FADH2 + Ubiquinone-8 -> FAD + Ubiquinol-8 | cytosol | - | k141_34_119 | -
Succinate dehydrogenase (irreversible) | Ubiquinone-8 + Succinate -> Fumarate + Ubiquinol-8 | cytosol | - | k141_34_119 | -
Tetrathionate Dehydrogenase ubiquinone 8  periplasm | Ubiquinol-8 [cytosol] + Tetrathionate [periplasm] -> 2 H+ [periplasm] + Ubiquinone-8 [cytosol] + 2 Thiosulfate [periplasm] | several | - | - | -
NAD(P) transhydrogenase (periplasm) | 2 H+ [periplasm] + NADH [cytosol] + NADP+ [cytosol] -> 2 H+ [cytosol] + NAD+ [cytosol] + NADPH [cytosol] | several | 1.6.1.1 | k141_72_62 and k141_72_64 | -
Thioredoxin reductase (NADPH) | H+ + NADPH + Oxidized thioredoxin -> NADP+ + Reduced thioredoxin | cytosol | 1.6.4.5, 1.8.1.9 | k141_24_8 or k141_60_61 or k141_7_24 or (k141_60_61 and k141_7_24) | -